One subsystem of lane121s003968_megahit (franciscozorrilla/soil_auxo), a genome-scale metabolic model of an organism or community that the file does not name: 8 reactions and 15 genes.
The model file names no subsystems; reactions are grouped by the subsystem or pathway that their identifiers have in BiGG, VMH, KEGG or MetaCyc, so a group may be only a fragment of its pathway.

- L-Alanine <=> D-Alanine in the cytosol. Alanine racemase (EC 5.1.1.1), encoded by k141_111_flag_1_multi_291_7251_len_424469_366 or k141_38_flag_0_multi_252_0980_len_494778_162. Rhea 20249, 20250; KEGG R00401; MetaNetX MNXR95693.
- 2-Oxoglutarate + L-Alanine <=> L-Glutamate + Pyruvate in the cytosol. L-alanine transaminase (EC 2.6.1.2), encoded by k141_186_flag_0_multi_248_6246_len_680898_256 or k141_189_flag_1_multi_289_9910_len_386611_395 or k141_38_flag_0_multi_252_0980_len_494778_86. Rhea 19453, 19454; KEGG R00258; MetaNetX MNXR95698.
- 2-Oxoglutarate + L-Aspartate <=> L-Glutamate + Oxaloacetate in the cytosol. Aspartate transaminase (EC 2.6.1.1), encoded by k141_114_flag_0_multi_271_9910_len_363351_231 or k141_114_flag_0_multi_271_9910_len_363351_7. Rhea 21824, 21825; KEGG R00355; MetaNetX MNXR96079.
- D-Aspartate <=> L-Aspartate in the cytosol. Aspartate racemase (EC 5.1.1.13), encoded by k141_38_flag_0_multi_252_0980_len_494778_277. Rhea 14973, 14974; KEGG R00491; MetaNetX MNXR96097.
- L-Aspartate + ATP + L-Glutamine + H2O => AMP + L-Asparagine + L-Glutamate + H+ + Diphosphate in the cytosol. Asparagine synthase (glutamine-hydrolysing) (EC 6.3.5.4), encoded by k141_122_flag_0_multi_269_6496_len_158207_10 or k141_188_flag_0_multi_261_9797_len_154603_138 or k141_38_flag_0_multi_252_0980_len_494778_302 or k141_53_flag_0_multi_260_9210_len_79104_2. Rhea 12228, 12229; KEGG R00578; MetaNetX MNXR96059.
- L-Aspartate + ATP + Ammonium => AMP + L-Asparagine + H+ + Diphosphate in the cytosol. Asparagine synthetase (EC 6.3.1.1, 6.3.5.4), encoded by k141_148_flag_0_multi_266_9895_len_303459_207. Rhea 11372, 11373; KEGG R00483; MetaNetX MNXR96060.
- L-Aspartate + H2O + O2 => Hydrogen peroxide + Ammonium + Oxaloacetate in the cytosol. L-aspartate oxidase (EC 1.4.3.16, 1.4.3.2), encoded by k141_189_flag_1_multi_289_9910_len_386611_81. Rhea 19025, 19026; KEGG R00357; MetaNetX MNXR96088.
- L-Aspartate => Fumarate + Ammonium in the cytosol. L-aspartase (EC 4.3.1.1), encoded by k141_148_flag_0_multi_266_9895_len_303459_201. Rhea 16601, 16602; KEGG R00490; MetaNetX MNXR96099.

Genes: k141_111_flag_1_multi_291_7251_len_424469_366, k141_38_flag_0_multi_252_0980_len_494778_162, k141_186_flag_0_multi_248_6246_len_680898_256, k141_189_flag_1_multi_289_9910_len_386611_395, k141_38_flag_0_multi_252_0980_len_494778_86, k141_122_flag_0_multi_269_6496_len_158207_10, k141_188_flag_0_multi_261_9797_len_154603_138, k141_38_flag_0_multi_252_0980_len_494778_302, k141_53_flag_0_multi_260_9210_len_79104_2, k141_148_flag_0_multi_266_9895_len_303459_207, k141_189_flag_1_multi_289_9910_len_386611_81, k141_38_flag_0_multi_252_0980_len_494778_277, k141_148_flag_0_multi_266_9895_len_303459_201, k141_114_flag_0_multi_271_9910_len_363351_231, k141_114_flag_0_multi_271_9910_len_363351_7

Subsystem: Alanine and Aspartate Metabolism